Monobactam biosynthesis - Haemophilus influenzae 86-028NP (nontypeable)
KEGG pathway hit00261
Organism: Haemophilus influenzae 86-028NP (nontypeable) (Prokaryotes > Bacteria > other Gammaproteobacteria > Haemophilus)
The steps and any description are KEGG's general ones. This genome's genes are matched to them by orthology.
Class: Metabolism > Biosynthesis of other secondary metabolites

Monobactams are beta-lactam antibiotics containing a monocyclic beta-lactam nucleus, which is structurally different from penicillin and cephalosporin core structures with another fused ring. This diagram shows biosynthesis of nocardicin A, a naturally occurring monobactam, via the pentapeptide formed by condensation of L-4-hydroxyphenylglycine (L-pHPG), L-arginine and L-serine. Other naturally occurring monobactams are also shown but the biosynthetic pathway is not yet fully characterized. Sulfazecin and other 3-aminomonobactamic acid derivatives are derived from serine or threonine, and tabtoxinine-beta-lactam is a phytotoxin. Aztreonam, a synthetic monobactam originally isolated as SQ 26,180 from Chromobacterium violaceum, is the first clinically used monobactam.

Reactions
- L-Aspartate => 4-Phospho-L-aspartate. ATP + L-Aspartate <=> ADP + 4-Phospho-L-aspartate (R00480, EC 2.7.2.4). Catalysed by bifunctional aspartokinase / homoserine dehydrogenase 1: thrA (NTHI0167).
- Pyruvate + L-Aspartate 4-semialdehyde => (2S,4S)-4-Hydroxy-2,3,4,5-tetrahydrodipicolinate. L-Aspartate 4-semialdehyde + Pyruvate <=> (2S,4S)-4-Hydroxy-2,3,4,5-tetrahydrodipicolinate + H2O (R10147, EC 4.3.3.7). Catalysed by 4-hydroxy-tetrahydrodipicolinate synthase: dapA (NTHI0362).
- (2S,4S)-4-Hydroxy-2,3,4,5-tetrahydrodipicolinate => 2,3,4,5-Tetrahydrodipicolinate. 2,3,4,5-Tetrahydrodipicolinate + NAD+ + H2O <=> (2S,4S)-4-Hydroxy-2,3,4,5-tetrahydrodipicolinate + NADH + H+ (R04198, EC 1.17.1.8). Catalysed by 4-hydroxy-tetrahydrodipicolinate reductase: dapB (NTHI1621).
- (2S,4S)-4-Hydroxy-2,3,4,5-tetrahydrodipicolinate => 2,3,4,5-Tetrahydrodipicolinate. 2,3,4,5-Tetrahydrodipicolinate + NADP+ + H2O <=> (2S,4S)-4-Hydroxy-2,3,4,5-tetrahydrodipicolinate + NADPH + H+ (R04199, EC 1.17.1.8). Catalysed by 4-hydroxy-tetrahydrodipicolinate reductase: dapB.

Other genes on the map
- asd (NTHI0765): aspartate-semialdehyde dehydrogenase [K00133; EC 1.2.1.11]
